One subsystem of AGORA2 Escherichia coli DEC3B, a genome-scale metabolic model of Escherichia coli DEC3B, version 2.01: 16 reactions and 18 genes.

reaction | equation | compartment | EC | gene rule | PMID
ATP:2-deoxy-5-hydroxymethylcytidine-5-diphosphate phosphotransferase | 2-Deoxy-5-hydroxymethylcytidine-5-diphosphate + ATP <-> 2-Deoxy-5-hydroxymethylcytidine-5-triphosphate + ADP | cytosol | - | WP_000963837.1 | -
Cytosine Deaminase | cytosine + H2O + H+ -> Ammonium + uracil | cytosol | 3.5.4.1 | BE79_RS23650 or WP_001301830.1 | -
Pyrimidine-Nucleoside Phosphorylase (Uracil) | phosphate + Uridine <-> alpha-D-Ribose 1-phosphate + uracil | cytosol | 2.4.2.2, 2.4.2.3 | BE79_RS03270 or WP_000045180.1 | -
dCTP aminohydrolase (dUMP-forming) | dCTP + 2 H2O -> dUMP + Ammonium + Diphosphate | cytosol | - | WP_000553550.1 or BE79_RS11670 | -
5-Nucleotidase (dUMP) | dUMP + H2O -> Deoxyuridine + phosphate | cytosol | 3.1.3.5, 3.1.3.89 | BE79_RS22955 or BE79_RS08890 | -
Dihydropyrimidinase (5, 6-Dihydrouracil) | 5,6-dihydrouracil + H2O -> N-carbamoyl-beta-alaninate + H+ | cytosol | 3.5.2.2 | BE79_RS01775 | -
Dihydropyrimidinase (Dihydrothymine) | 5,6-dihydrothymine + H2O -> 3-Ureidoisobutyrate + H+ | cytosol | 3.5.2.2 | BE79_RS01775 | -
DUTP Diphosphatase | dUTP + H2O -> dUMP + H+ + Diphosphate | cytosol | 3.6.1.-, 3.6.1.23, 3.6.1.9 | (BE79_RS04405 or WP_000976070.1) or (WP_001301859.1 or BE79_RS07280 or WP_001281927.1) | -
5-Methylcytosine aminohydrolase | 5-Methylcytosine + H2O + H+ -> Ammonium + Thymine | cytosol | 3.5.4.1 | BE79_RS23650 or WP_001301830.1 | -
Thymidine Phosphorylase | phosphate + Thymidine <-> 2-Deoxy-D-ribose 1-phosphate + Thymine | cytosol | 2.4.2.2, 2.4.2.4 | BE79_RS00790 or WP_000477811.1 | -
5-Nucleotidase (UMP) | H2O + UMP -> phosphate + Uridine | cytosol | 3.1.3.5 | BE79_RS22955 | -
5-Nucleotidase (dCMP) | dCMP + H2O -> Deoxycytidine + phosphate | cytosol | 3.1.3.5, 3.1.3.89 | BE79_RS22955 | -
Deoxycytidine Deaminase | Deoxycytidine + H2O + H+ -> Deoxyuridine + Ammonium | cytosol | 3.5.4.5 | (WP_000553550.1 or BE79_RS11670) or BE79_RS22690 | -
5-Nucleotidase (CMP) | CMP + H2O -> Cytidine + phosphate | cytosol | 3.1.3.5, 3.1.3.91 | BE79_RS22955 | -
Cytidine Deaminase | Cytidine + H2O + H+ -> Ammonium + Uridine | cytosol | 3.5.4.5 | (BE79_RS11670 or WP_000553550.1) or BE79_RS22690 | -
5-Nucleotidase (dTMP) | dTMP + H2O -> phosphate + Thymidine | cytosol | 3.1.3.35, 3.1.3.5, 3.1.3.89 | BE79_RS22955 | -

Genes: WP_000963837.1, BE79_RS23650, WP_001301830.1, BE79_RS11670, WP_000553550.1, BE79_RS22690, BE79_RS01775, BE79_RS04405, WP_000976070.1, WP_001301859.1, BE79_RS07280, WP_001281927.1, BE79_RS22955, BE79_RS08890, BE79_RS03270, WP_000045180.1, BE79_RS00790, WP_000477811.1

Subsystem: Pyrimidine catabolism